pyruvate fermentation to (S)-acetoin in an organism or community that the file does not name
Subsystem of filtered-Reactions.tbl (DriesClose/Validation-PaRMMoSaHN), a genome-scale metabolic model of an organism or community that the file does not name. It holds 8 reactions and 8 genes.

1. Acetoin:NAD+ oxidoreductase (rxn01685_c0), EC 1.1.1.304
   NAD + ACTN <-> H+ + NADH + DTYL  (cytosol)
   Genes: KDHFCO_01795 or KDHFCO_08510

2. pyruvate:pyruvate acetaldehydetransferase (decarboxylating) (rxn00003_c0), EC 2.2.1.6, 4.1.3.18
   H+ + 2 Pyruvate -> CO2 + ALCTT  (cytosol)
   Genes: KDHFCO_06685 and (KDHFCO_06690 or KDHFCO_06850 or KDHFCO_12040)

3. 2-Acetolactate pyruvate-lyase (carboxylating) (rxn02185_c0), EC 2.2.1.6, 4.1.3.18
   ALCTT + TPP <-> Pyruvate + 2-Hydroxyethyl-ThPP  (cytosol)
   Genes: KDHFCO_06685 and (KDHFCO_06690 or KDHFCO_06850 or KDHFCO_12040)

4. pyruvate:thiamin diphosphate acetaldehydetransferase (decarboxylating) (rxn00011_c0), EC 2.2.1.6, 4.1.3.18
   H+ + Pyruvate + TPP -> CO2 + 2-Hydroxyethyl-ThPP  (cytosol)
   Genes: KDHFCO_00395 and (KDHFCO_00400 or KDHFCO_06685) and (KDHFCO_06690 or KDHFCO_06850 or KDHFCO_12040)

5. (S)-2-Aceto-2-hydroxybutanoate pyruvate-lyase (carboxylating) (rxn03194_c0), EC 2.2.1.6, 4.1.3.18
   2-Hydroxyethyl-ThPP + 2-Oxobutyrate <-> TPP + 2-Aceto-2-hydroxybutanoate  (cytosol)
   Genes: KDHFCO_06685 and (KDHFCO_06690 or KDHFCO_06850 or KDHFCO_12040)

6. (S)-2-Acetolactate pyruvate-lyase (carboxylating) (rxn15491_c0), EC 2.2.1.6, 4.1.3.18
   TPP + (2S)-2-hydroxy-2-methyl-3-oxobutanoate <-> Pyruvate + 2-Hydroxyethyl-ThPP  (cytosol)
   Genes: KDHFCO_06685 and (KDHFCO_06690 or KDHFCO_06850 or KDHFCO_12040)

7. pyruvate:2-oxobutanoate acetaldehydetransferase (decarboxylating) (rxn08043_c0), EC 2.2.1.6, 4.1.3.18
   H+ + Pyruvate + 2-Oxobutyrate -> CO2 + 2-Aceto-2-hydroxybutanoate  (cytosol)
   Genes: KDHFCO_06685 and (KDHFCO_06690 or KDHFCO_06850 or KDHFCO_12040)

8. pyruvate:pyruvate acetaldehydetransferase (decarboxylating) (rxn15021_c0), EC 2.2.1.6, 4.1.3.18
   H+ + 2 Pyruvate -> CO2 + (2S)-2-hydroxy-2-methyl-3-oxobutanoate  (cytosol)
   Genes: KDHFCO_06685 and (KDHFCO_06690 or KDHFCO_06850 or KDHFCO_12040)

Genes: KDHFCO_06685, KDHFCO_06690, KDHFCO_06850, KDHFCO_12040, KDHFCO_00395, KDHFCO_00400, KDHFCO_01795, KDHFCO_08510